One subsystem of Oscillatoria-nigro-viridis (paromita98/RECONSTRUCTION-OF-GENOME-SCALE-METABOLIC-MODEL), a genome-scale metabolic model of an organism or community that the file does not name: 4 reactions and 2 genes.

1. Isopentenyl-diphosphate delta3-delta2-isomerase, EC 5.3.3.2
   Isopentenyldiphosphate <-> DMAPP  (cytosol)
   Genes: NC_019729_1_4617876_4616920
   KEGG R01123; MetaNetX MNXR100796

2. Dimethylallyl-diphosphate:isopentenyl-diphosphate, EC 2.5.1.1
   Isopentenyldiphosphate + DMAPP <-> PPi + H+ + Geranyldiphosphate  (cytosol)
   Genes: NC_019729_1_6341967_6342854
   KEGG R01658; MetaNetX MNXR97512

3. Geranyl-diphosphate:isopentenyl-diphosphate geranyltrans-transferase, EC 2.5.1.10
   Isopentenyldiphosphate + Geranyldiphosphate -> PPi + H+ + Farnesyldiphosphate  (cytosol)
   KEGG R02003; MetaNetX MNXR99634

4. Isopentenyl phosphate isomerase, EC 5.3.3.2
   Isopentenyl phosphate <-> DMAP  (cytosol)
   Genes: NC_019729_1_4617876_4616920

Genes: NC_019729_1_4617876_4616920, NC_019729_1_6341967_6342854

Subsystem: all-trans-farnesol biosynthesis